Pathway: Protein export - Cutibacterium acnes subsp. defendens ATCC 11828
KEGG pathway pad03060
Organism: Cutibacterium acnes subsp. defendens ATCC 11828 (Prokaryotes > Bacteria > Actinomycetota > Cutibacterium)
The steps and any description are KEGG's general ones. This genome's genes are matched to them by orthology.
Only part of this genome's gene assignments is listed here.
Class: Genetic Information Processing > Folding, sorting and degradation

Genes
  TIIST44_07930: preprotein translocase, SecA subunit [K03070; EC 7.4.2.8]
  secD (TIIST44_08825): preprotein translocase subunit SecD [K03072]
  TIIST44_02245: preprotein translocase, SecE subunit [K03073]
  secF (TIIST44_08820): preprotein translocase subunit SecF [K03074]
  secY (TIIST44_01980): preprotein translocase subunit SecY [K03076]
  TIIST44_00145: signal peptidase I [K03100; EC 3.4.21.89]
  TIIST44_10605: lipoprotein signal peptidase [K03101; EC 3.4.23.36]
  TIIST44_00200: signal recognition particle protein [K03106; EC 3.6.5.4]
